Lactobacillus plantarum strain 5-2 (Tjmoutinho/Lactobacillus): Fatty acid biosynthesis
Organism: Lactiplantibacillus plantarum
18 reactions and 5 genes.
The model file names no subsystems; reactions are grouped by the subsystem or pathway that their identifiers have in BiGG, VMH, KEGG or MetaCyc, so a group may be only a fragment of its pathway.

1. Dodecanoyl-[acyl-carrier protein]:malonyl-CoA C-acyltransferase(decarboxylating, oxoacyl- and enoyl-reducing) (rxn05324_c), EC 1.3.1.9, 2.3.1.86
   NADH + 2 H+ + (2E)-Dodecenoyl-[acp] → NAD + Dodecanoyl-ACP  (cytosol)
   Genes: 1590_._152_._peg_._1439

2. dodecanoyl-[acyl-carrier-protein]:malonyl-[acyl-carrier-protein] C-acyltransferase (decarboxylating) (rxn05345_c), EC 2.3.1.179, 2.3.1.180, 2.3.1.41
   Dodecanoyl-ACP + Malonyl-acyl-carrierprotein- → CO2 + 3-oxotetradecanoyl-acp + ACP  (cytosol)
   Genes: (1590_._152_._peg_._1429 or 1590_._152_._peg_._512) and 1590_._152_._peg_._1433

3. [Acyl-carrier-protein] acetyltransferase (rxn05458_c)
   CoA + H+ + hexadecanoyl-acp ⇌ Palmitoyl-CoA + ACP  (cytosol)
   Genes: 1590_._152_._peg_._1431

4. Malonyl-CoA:[acyl-carrier-protein] S-malonyltransferase (rxn05465_c), EC 2.3.1.39, 2.3.1.85, 2.3.1.86
   H+ + Malonyl-CoA + ACP ⇌ CoA + Malonyl-acyl-carrierprotein-  (cytosol)
   Genes: 1590_._152_._peg_._1431

5. butyryl-[acyl-carrier protein]:malonyl-[acyl-carrier-protein] C-acyltransferase (decarboxylating) (rxn05346_c), EC 2.3.1.179, 2.3.1.180, 2.3.1.41
   Butyryl-ACP + Malonyl-acyl-carrierprotein- → CO2 + 3-Oxohexanoyl-[acp] + ACP  (cytosol)
   Genes: (1590_._152_._peg_._1429 or 1590_._152_._peg_._512) and 1590_._152_._peg_._1433

6. acetyl-CoA:[acyl-carrier-protein] S-acetyltransferase (rxn05349_c), EC 2.3.1.179, 2.3.1.180, 2.3.1.38
   Acetyl-CoA + ACP ⇌ CoA + Acetyl-ACP  (cytosol)
   Genes: (1590_._152_._peg_._1429 or 1590_._152_._peg_._512) and 1590_._152_._peg_._1433

7. Acyl-[acyl-carrier-protein]:malonyl-[acyl-carrier-protein] C-acyltransferase (decarboxylating) (rxn05347_c), EC 2.3.1.179, 2.3.1.180, 2.3.1.41
   Malonyl-acyl-carrierprotein- + Acetyl-ACP → CO2 + Acetoacetyl-ACP + ACP  (cytosol)
   Genes: (1590_._152_._peg_._1429 or 1590_._152_._peg_._512) and 1590_._152_._peg_._1433

8. hexanoyl-[acyl-carrier protein]:malonyl-[acyl-carrier-protein] C-acyltransferase (decarboxylating) (rxn05350_c), EC 2.3.1.179, 2.3.1.180, 2.3.1.41
   H+ + Hexanoyl-ACP + Malonyl-acyl-carrierprotein- → CO2 + 3-oxooctanoyl-acp + ACP  (cytosol)
   Genes: (1590_._152_._peg_._1429 or 1590_._152_._peg_._512) and 1590_._152_._peg_._1433

9. Decanoyl-[acyl-carrier protein]:malonyl-[acyl-carrier-protein] C-acyltransferase (decarboxylating) (rxn05348_c), EC 2.3.1.179, 2.3.1.180, 2.3.1.41
   Decanoyl-ACP + Malonyl-acyl-carrierprotein- → CO2 + 3-oxododecanoyl-acp + ACP  (cytosol)
   Genes: (1590_._152_._peg_._1429 or 1590_._152_._peg_._512) and 1590_._152_._peg_._1433

10. Tetradecanoyl-[acyl-carrier protein]:malonyl-[acyl-carrier-protein] C-acyltransferase (decarboxylating) (rxn05344_c), EC 2.3.1.179, 2.3.1.180, 2.3.1.41
   Myristoyl-ACP + Malonyl-acyl-carrierprotein- → CO2 + 3-oxohexadecanoyl-acp + ACP  (cytosol)
   Genes: (1590_._152_._peg_._1429 or 1590_._152_._peg_._512) and 1590_._152_._peg_._1433

11. Octanoyl-[acyl-carrier protein]:malonyl-[acyl-carrier-protein] C-acyltransferase (decarboxylating) (rxn05343_c), EC 2.3.1.179, 2.3.1.180, 2.3.1.41
   Octanoyl-ACP + Malonyl-acyl-carrierprotein- → CO2 + 3-oxodecanoyl-acp + ACP  (cytosol)
   Genes: (1590_._152_._peg_._1429 or 1590_._152_._peg_._512) and 1590_._152_._peg_._1433

12. Decanoyl-[acyl-carrier protein]:malonyl-CoA C-acyltransferase(decarboxylating, oxoacyl- and enoyl-reducing) (rxn05327_c), EC 1.3.1.9, 2.3.1.86
   NADH + 2 H+ + (2E)-Decenoyl-[acp] → NAD + Decanoyl-ACP  (cytosol)
   Genes: 1590_._152_._peg_._1439

13. Butyryl-[acyl-carrier protein]:malonyl-CoA C-acyltransferase(decarboxylating, oxoacyl- and enoyl-reducing) (rxn05322_c), EC 1.3.1.9, 2.3.1.86
   NADH + 2 H+ + But-2-enoyl-[acyl-carrier protein] → NAD + Butyryl-ACP  (cytosol)
   Genes: 1590_._152_._peg_._1439

14. rxn07579 (rxn07579_c), EC 1.3.1.-, 1.3.1.9
   NADH + H+ + (2E)-Octadecenoyl-[acp] ⇌ NAD + Stearoyl-[acyl-carrier protein]  (cytosol)
   Genes: 1590_._152_._peg_._1439

15. Octanoyl-[acyl-carrier protein]:malonyl-CoA C-acyltransferase(decarboxylating, oxoacyl- and enoyl-reducing) (rxn05325_c), EC 1.3.1.9, 2.3.1.86
   NADH + H+ + (2E)-Octenoyl-[acp] → NAD + Octanoyl-ACP  (cytosol)
   Genes: 1590_._152_._peg_._1439

16. Hexadecanoyl-[acyl-carrier protein]:malonyl-CoA C-acyltransferase(decarboxylating, oxoacyl- and enoyl-reducing) (rxn05328_c), EC 1.3.1.9, 2.3.1.86
   NADH + H+ + (2E)-Hexadecenoyl-[acp] → NAD + hexadecanoyl-acp  (cytosol)
   Genes: 1590_._152_._peg_._1439

17. Tetradecanoyl-[acyl-carrier protein]:malonyl-CoA C-acyltransferase(decarboxylating, oxoacyl- and enoyl-reducing) (rxn05323_c), EC 1.3.1.9, 2.3.1.86
   NADH + 2 H+ + (2E)-Tetradecenoyl-[acp] → NAD + Myristoyl-ACP  (cytosol)
   Genes: 1590_._152_._peg_._1439

18. Hexanoyl-[acyl-carrier protein]:malonyl-CoA C-acyltransferase(decarboxylating, oxoacyl- and enoyl-reducing) (rxn05326_c), EC 1.3.1.9, 2.3.1.86
   NADH + H+ + (2E)-Hexenoyl-[acp] → NAD + Hexanoyl-ACP  (cytosol)
   Genes: 1590_._152_._peg_._1439

Genes: 1590_._152_._peg_._1429, 1590_._152_._peg_._512, 1590_._152_._peg_._1433, 1590_._152_._peg_._1439, 1590_._152_._peg_._1431